One subsystem of NT5072 (franciscozorrilla/melanie_screen_GEMs), a genome-scale metabolic model of an organism or community that the file does not name: 4 reactions and 5 genes.
The model file names no subsystems; reactions are grouped by the subsystem or pathway that their identifiers have in BiGG, VMH, KEGG or MetaCyc, so a group may be only a fragment of its pathway.

reaction | equation | compartment | EC | gene rule | PMID
6-phospho-beta-galactosidase | H2O + Lactose-6-phosphate -> D-Glucose + D-Galactose 6-phosphate | cytosol | - | NZ_JVGP01000013_1_97 | -
Galactose-6-phosphate isomerase | D-Galactose 6-phosphate <-> D-Tagatose 6-phosphate | cytosol | - | NZ_JVGP01000013_1_103 and NZ_JVGP01000013_1_104 | -
Galactose 1 phosphate uridylyltransferase | Alpha-D-Galactose 1-phosphate + H+ + UTP <-> Diphosphate + UDPgalactose | cytosol | 2.7.7.64 | NZ_JVGP01000013_1_157 | -
Raffinose galactohydrolase | H2O + Raffinose -> D-Galactose + Sucrose | cytosol | 3.2.1.22 | NZ_JVGP01000013_1_164 | -

Subsystem: Galactose metabolism